Path2Models BMID000000140965: alpha-Linolenic acid metabolism
Organism: Verrucosispora maris (strain AB-18-032)
14 reactions and 15 genes.
The model assigns no subsystems; reactions are grouped by the KEGG pathway of their KEGG reaction, so a group may be only a fragment of its pathway. Arrows are two-way because the pipeline did not curate directions.

1. R07896, EC 1.3.3.6
   FADH2 + OPC4-trans-2-enoyl-CoA <=> OPC4-CoA + FAD  (intracellular)
   Genes: VAB18032_15120
   KEGG R07896

2. R07895, EC 2.3.1.16
   CoA + OPC6-3-ketoacyl-CoA <=> acetyl-CoA(4-) + OPC4-CoA  (intracellular)
   Genes: VAB18032_03885 or VAB18032_12715 or MetaCyc_GI1P_1466_MONOMER
   KEGG R07895

3. R07899, EC 2.3.1.16
   CoA + OPC4-3-ketoacyl-CoA <=> acetyl-CoA(4-) + jasmonoyl-CoA  (intracellular)
   Genes: VAB18032_03885 or VAB18032_12715 or MetaCyc_GI1P_1466_MONOMER
   KEGG R07899

4. R07902, EC 3.1.2.20, 3.2.1.-
   H2O + jasmonoyl-CoA <=> H(+) + CoA + (+)-7-iso-jasmonate  (intracellular)
   Genes: MetaCyc_GI1P_4371_MONOMER
   KEGG R07902

5. R07891, EC 2.3.1.16
   CoA + OPC8-3-ketoacyl-CoA <=> acetyl-CoA(4-) + OPC6-CoA  (intracellular)
   Genes: VAB18032_03885 or VAB18032_12715 or MetaCyc_GI1P_1466_MONOMER
   KEGG R07891

6. R07892, EC 1.3.3.6
   FADH2 + OPC6-trans-2-enoyl-CoA <=> OPC6-CoA + FAD  (intracellular)
   Genes: VAB18032_15120
   KEGG R07892

7. R07888, EC 1.3.3.6
   FADH2 + OPC8-trans-2-enoyl-CoA <=> OPC8-CoA + FAD  (intracellular)
   Genes: VAB18032_15120
   KEGG R07888

8. R07897, EC 4.2.1.17, 4.2.1.74
   H2O + OPC4-trans-2-enoyl-CoA <=> OPC4-3-hydroxyacyl-CoA  (intracellular)
   Genes: MetaCyc_GI1P_190_MONOMER or MetaCyc_GI1P_717_MONOMER or MetaCyc_GI1P_1308_MONOMER or MetaCyc_GI1P_2658_MONOMER or MetaCyc_GI1P_2676_MONOMER or MetaCyc_GI1P_4279_MONOMER or MetaCyc_GI1P_4759_MONOMER or MetaCyc_GI1P_5596_MONOMER
   KEGG R07897

9. R07898, EC 1.1.1.211, 1.1.1.35
   H(+) + NADH(2-) + OPC4-3-ketoacyl-CoA <=> OPC4-3-hydroxyacyl-CoA + NAD(+)  (intracellular)
   Genes: MetaCyc_GI1P_4993_MONOMER
   KEGG R07898

10. R07890, EC 1.1.1.211, 1.1.1.35
   H(+) + NADH(2-) + OPC8-3-ketoacyl-CoA <=> OPC8-3-hydroxyacyl-CoA + NAD(+)  (intracellular)
   Genes: MetaCyc_GI1P_4993_MONOMER
   KEGG R07890

11. R07889, EC 4.2.1.17, 4.2.1.74
   H2O + OPC8-trans-2-enoyl-CoA <=> OPC8-3-hydroxyacyl-CoA  (intracellular)
   Genes: MetaCyc_GI1P_190_MONOMER or MetaCyc_GI1P_717_MONOMER or MetaCyc_GI1P_1308_MONOMER or MetaCyc_GI1P_2658_MONOMER or MetaCyc_GI1P_2676_MONOMER or MetaCyc_GI1P_4279_MONOMER or MetaCyc_GI1P_4759_MONOMER or MetaCyc_GI1P_5596_MONOMER
   KEGG R07889

12. R07894, EC 1.1.1.211, 1.1.1.35
   H(+) + NADH(2-) + OPC6-3-ketoacyl-CoA <=> OPC6-3-hydroxyacyl-CoA + NAD(+)  (intracellular)
   Genes: MetaCyc_GI1P_4993_MONOMER
   KEGG R07894

13. R07893, EC 4.2.1.17, 4.2.1.74
   H2O + OPC6-trans-2-enoyl-CoA <=> OPC6-3-hydroxyacyl-CoA  (intracellular)
   Genes: MetaCyc_GI1P_190_MONOMER or MetaCyc_GI1P_717_MONOMER or MetaCyc_GI1P_1308_MONOMER or MetaCyc_GI1P_2658_MONOMER or MetaCyc_GI1P_2676_MONOMER or MetaCyc_GI1P_4279_MONOMER or MetaCyc_GI1P_4759_MONOMER or MetaCyc_GI1P_5596_MONOMER
   KEGG R07893

14. R07859, EC 3.1.1.4
   alpha-linolenate + 1-acylglycerophosphocholine <=> a 1,2-diacyl-sn-glycero-3-phosphocholine + H2O  (intracellular)
   Genes: MetaCyc_GI1P_5454_MONOMER
   KEGG R07859

Genes: VAB18032_15120, VAB18032_03885, VAB18032_12715, MetaCyc_GI1P_1466_MONOMER, MetaCyc_GI1P_190_MONOMER, MetaCyc_GI1P_717_MONOMER, MetaCyc_GI1P_1308_MONOMER, MetaCyc_GI1P_2658_MONOMER, MetaCyc_GI1P_2676_MONOMER, MetaCyc_GI1P_4279_MONOMER, MetaCyc_GI1P_4759_MONOMER, MetaCyc_GI1P_5596_MONOMER, MetaCyc_GI1P_4993_MONOMER, MetaCyc_GI1P_5454_MONOMER, MetaCyc_GI1P_4371_MONOMER